De Novo Triacylglycerol Biosynthesis TG(20:1(11Z)/20:3(8Z,11Z,14Z)/22:5(4Z,7Z,10Z,13Z,16Z)) (SMP0067641, PW068651)

Organism: Mus musculus
Category: Metabolite Pathway / Metabolic
Propagated by homology from SMP0034480

Summary
A triglyceride (TG, triacylglycerol, TAG, or triacylglyceride) is an ester derived from glycerol and three fatty acids. Triglycerides are the main constituents of body fat in humans and other animals, as well as vegetable fat. They are also present in the blood to enable the bidirectional transference of adipose fat and blood glucose from the liver, and are a major component of human skin oils (Wikipedia). De novo biosynthesis of triglycerides is also known as the phosphatidic acid pathway, and it is mainly associated with the liver and adipose tissue. All membrane-localized enzymes are coloured dark green in the image. First, dihydroxyacetone phosphate (or glycerone phosphate) from glycolysis is used by the cytosolic enzyme glycerol-3-phosphate dehydrogenase [NAD(+)] to synthesize sn-glycerol 3-phosphate. Second, the mitochondrial outer membrane enzyme glycerol-3-phosphate acyltransferase esterifies an acyl-group to the sn-1 position of sn-glycerol 3-phosphate to form 1-acyl-sn-glycerol 3-phosphate (lysophosphatidic acid or LPA). The next three steps are localized to the endoplasmic reticulum membrane. The enzyme 1-acyl-sn-glycerol-3-phosphate acyltransferase converts LPA into phosphatidic acid (1,2-diacyl-sn-glycerol 3-phosphate) by esterifying an acyl-group to the sn-2 position of the glycerol backbone. Next, magnesium-dependent phosphatidate phosphatase catalyzes the conversion of phosphatidic acid into diacylglycerol. Last, the enzyme diacylglycerol O-acyltransferase synthesizes triacylglycerol from diacylglycerol and a fatty acyl-CoA.

Steps
1. NADH + Dihydroxyacetone phosphate + Hydrogen Ion => NAD + Glycerol 3-phosphate; enzyme: Glycerol-3-phosphate dehydrogenase [NAD(+)], cytoplasmic (Gpd1)
2. Gondoyl-CoA + Glycerol 3-phosphate => Coenzyme A + LPA(20:1(11Z)/0:0); enzyme: Glycerol-3-phosphate acyltransferase 1, mitochondrial (Gpam)
3. Transport: LPA(20:1(11Z)/0:0) [Mitochondrial Outer Membrane] => LPA(20:1(11Z)/0:0) [Endoplasmic Reticulum Membrane]
4. LPA(20:1(11Z)/0:0) + Dihomo-gamma-Linolenoyl-CoA => Coenzyme A + PA(20:1(11Z)/20:3(8Z,11Z,14Z)); enzyme: 1-acyl-sn-glycerol-3-phosphate acyltransferase beta (Agpat2)
5. Water + PA(20:1(11Z)/20:3(8Z,11Z,14Z)) => DG(20:1(11Z)/20:3(8Z,11Z,14Z)/0:0) + Phosphate; enzyme: Phosphatidate phosphatase LPIN1 (Lpin1)
6. Osbondoyl-CoA + DG(20:1(11Z)/20:3(8Z,11Z,14Z)/0:0) => Coenzyme A + TG(20:1(11Z)/20:3(8Z,11Z,14Z)/22:5(4Z,7Z,10Z,13Z,16Z)); enzyme: Diacylglycerol O-acyltransferase 1 (Dgat1)

Linked pathways
Glycolysis via Dihydroxyacetone phosphate

Proteins
Diacylglycerol O-acyltransferase 1 (Dgat1, Q9Z2A7); Glycerol-3-phosphate acyltransferase 1, mitochondrial (Gpam, Q61586); Phosphatidate phosphatase LPIN1 (Lpin1, Q91ZP3); 1-acyl-sn-glycerol-3-phosphate acyltransferase beta (Agpat2, Q8K3K7); Glycerol-3-phosphate dehydrogenase [NAD(+)], cytoplasmic (Gpd1, P13707)

Metabolites
Coenzyme A; DG(20:1(11Z)/20:3(8Z,11Z,14Z)/0:0); Dihomo-gamma-Linolenoyl-CoA; Dihydroxyacetone phosphate; Glycerol 3-phosphate; Gondoyl-CoA; Hydrogen Ion; LPA(20:1(11Z)/0:0); NAD; NADH; Osbondoyl-CoA; PA(20:1(11Z)/20:3(8Z,11Z,14Z)); Phosphate; TG(20:1(11Z)/20:3(8Z,11Z,14Z)/22:5(4Z,7Z,10Z,13Z,16Z)); Water

References
PMID 8944226, PMID 3027100, PMID 3755721, PMID 3015943, PMID 11792863, PMID 11138012, PMID 16141072